Butanoate metabolism in an organism or community that the file does not name
Subsystem of GintestinalisAssemblageBGS (maureencarey/paradigm), a genome-scale metabolic model of an organism or community that the file does not name. It holds 4 reactions and 2 genes.
The model file names no subsystems; reactions are grouped by the subsystem or pathway that their identifiers have in BiGG, VMH, KEGG or MetaCyc, so a group may be only a fragment of its pathway.

1. Alcohol dehydrogenase (butanol) NADP depnedent (ALCD4y), EC 1.1.1.-
   Butanol + NADP+ -> Butanal + H+ + NADPH  (cytoplasm)
   Genes: GL50581_1580-t26_1-p1
   KEGG R03545; MetaNetX MNXR95729

2. Butanal:NAD+ oxidoreductase (CoA-acylating), chloroplast (BNORhc), EC 1.2.1.10, 1.2.1.87, 1.2.1.57
   Butanal + CoA + NAD+ -> Butanoyl-CoA + H+ + NADH  (cytoplasm)
   Genes: GL50581_1580-t26_1-p1
   Rhea 22971, 22968; KEGG R01172; MetaNetX MNXR96320

3. Butyryl-coA reductase (NADH) (BTCOARx), EC 1.2.1.10, 1.2.1.87, 1.2.1.57
   Butanoyl-CoA + H+ + NADH -> Butanal + CoA + NAD+  (cytoplasm)
   Genes: GL50581_396-t26_1-p1
   Rhea 22971, 22968; KEGG R01172; MetaNetX MNXR96320

4. HCO3 equilibration reaction (HCO3E), EC 4.2.1.1
   CO2 + H2O -> H+ + Bicarbonate  (cytoplasm)
   Rhea 10748, 10750; KEGG R10092, R00132; MetaNetX MNXR100482

Genes: GL50581_1580-t26_1-p1, GL50581_396-t26_1-p1